# Peptidoglycan biosynthesis - Yersinia enterocolitica (type O:5) YE53/03
KEGG pathway yee00550
Organism: Yersinia enterocolitica (type O:5) YE53/03 (Prokaryotes > Bacteria > Enterobacteria > Yersinia)
Projected from a reference pathway through KEGG orthologs, so not all of it need apply to this organism.
Class: Metabolism > Glycan biosynthesis and metabolism

Peptidoglycan is a macromolecule made of long aminosugar strands cross-linked by short peptides. It forms the cell wall in bacteria surrounding the cytoplasmic membrane. The glycan strands are typically comprised of repeating N-acetylglucosamine (GlcNAc) and N-acetylmuramic acid (MurNAc) disaccharides. Each MurNAc is linked to a peptide of three to five amino acid residues. Disaccharide subunits are first assembled on the cytoplasmic side of the bacterial membrane on a polyisoprenoid anchor (lipid I and II). Polymerization of disaccharide subunits by transglycosylases and cross-linking of glycan strands by transpeptidases occur on the other side of the membrane. Bacterial cell wall biosynthesis inhibitors form a major class of antibiotics.

Reactions:
- UDP-N-acetyl-alpha-D-glucosamine => UDP-N-acetyl-3-(1-carboxyvinyl)-D-glucosamine. Phosphoenolpyruvate + UDP-N-acetyl-alpha-D-glucosamine <=> UDP-N-acetyl-3-(1-carboxyvinyl)-D-glucosamine + Orthophosphate (R00660, EC 2.5.1.7). Catalysed by UDP-N-acetylglucosamine 1-carboxyvinyltransferase: murA (YE5303_02171).
- UDP-N-acetyl-3-(1-carboxyvinyl)-D-glucosamine => UDP-N-acetylmuramate. UDP-N-acetylmuramate + NAD+ <=> UDP-N-acetyl-3-(1-carboxyvinyl)-D-glucosamine + NADH + H+ (R03191, EC 1.3.1.98). Catalysed by UDP-N-acetylmuramate dehydrogenase: murB (YE5303_43651).
- UDP-N-acetylmuramate => UDP-N-acetylmuramoyl-L-alanine. ATP + UDP-N-acetylmuramate + L-Alanine <=> ADP + Orthophosphate + UDP-N-acetylmuramoyl-L-alanine (R03193, EC 6.3.2.8). Catalysed by UDP-N-acetylmuramate--alanine ligase: murC (YE5303_26671).
- UDP-N-acetylmuramoyl-L-alanine => UDP-N-acetylmuramoyl-L-alanyl-D-glutamate. ATP + UDP-N-acetylmuramoyl-L-alanine + D-Glutamate <=> ADP + Orthophosphate + UDP-N-acetylmuramoyl-L-alanyl-D-glutamate (R02783, EC 6.3.2.9). Catalysed by UDP-N-acetylmuramoylalanine--D-glutamate ligase: murD (YE5303_26701).
- UDP-N-acetylmuramoyl-L-alanyl-gamma-D-glutamyl-L-lysine + D-Alanyl-D-alanine => UDPMurNAc(oyl-L-Ala-D-gamma-Glu-L-Lys-D-Ala-D-Ala). ATP + UDP-N-acetylmuramoyl-L-alanyl-gamma-D-glutamyl-L-lysine + D-Alanyl-D-alanine <=> ADP + Orthophosphate + UDPMurNAc(oyl-L-Ala-D-gamma-Glu-L-Lys-D-Ala-D-Ala) (R04573, EC 6.3.2.10). Catalysed by UDP-N-acetylmuramoyl-tripeptide--D-alanyl-D-alanine ligase: mra (YE5303_26721).
- UDPMurNAc(oyl-L-Ala-D-gamma-Glu-L-Lys-D-Ala-D-Ala) + di-trans,poly-cis-Undecaprenyl phosphate => MurAc(oyl-L-Ala-D-gamma-Glu-L-Lys-D-Ala-D-Ala)-diphospho-undecaprenol. UDPMurNAc(oyl-L-Ala-D-gamma-Glu-L-Lys-D-Ala-D-Ala) + di-trans,poly-cis-Undecaprenyl phosphate <=> UMP + MurAc(oyl-L-Ala-D-gamma-Glu-L-Lys-D-Ala-D-Ala)-diphospho-undecaprenol (R05629, EC 2.7.8.13). Catalysed by phospho-N-acetylmuramoyl-pentapeptide-transferase: mraY (YE5303_26711).
- MurAc(oyl-L-Ala-D-gamma-Glu-L-Lys-D-Ala-D-Ala)-diphospho-undecaprenol => Undecaprenyl-diphospho-N-acetylmuramoyl-(N-acetylglucosamine)-L-alanyl-gamma-D-glutamyl-L-lysyl-D-alanyl-D-alanine. MurAc(oyl-L-Ala-D-gamma-Glu-L-Lys-D-Ala-D-Ala)-diphospho-undecaprenol + UDP-N-acetyl-alpha-D-glucosamine <=> Undecaprenyl-diphospho-N-acetylmuramoyl-(N-acetylglucosamine)-L-alanyl-gamma-D-glutamyl-L-lysyl-D-alanyl-D-alanine + UDP (R05662, EC 2.4.1.227). Catalysed by UDP-N-acetylglucosamine--N-acetylmuramyl-(pentapeptide) pyrophosphoryl-undecaprenol N-acetylglucosamine transferase: murG (YE5303_26681).
- UDP-N-acetylmuramoyl-L-alanyl-D-glutamate => UDP-N-acetylmuramoyl-L-alanyl-gamma-D-glutamyl-meso-2,6-diaminopimelate. ATP + UDP-N-acetylmuramoyl-L-alanyl-D-glutamate + meso-2,6-Diaminoheptanedioate <=> ADP + Orthophosphate + UDP-N-acetylmuramoyl-L-alanyl-gamma-D-glutamyl-meso-2,6-diaminopimelate (R02788, EC 6.3.2.13). Catalysed by UDP-N-acetylmuramoyl-L-alanyl-D-glutamate--2,6-diaminopimelate ligase: murE (YE5303_26731).
- UDP-N-acetylmuramoyl-L-alanyl-gamma-D-glutamyl-meso-2,6-diaminopimelate + D-Alanyl-D-alanine => UDP-N-acetylmuramoyl-L-alanyl-D-glutamyl-6-carboxy-L-lysyl-D-alanyl-D-alanine. ATP + UDP-N-acetylmuramoyl-L-alanyl-gamma-D-glutamyl-meso-2,6-diaminopimelate + D-Alanyl-D-alanine <=> ADP + Orthophosphate + UDP-N-acetylmuramoyl-L-alanyl-D-glutamyl-6-carboxy-L-lysyl-D-alanyl-D-alanine (R04617, EC 6.3.2.10). Catalysed by UDP-N-acetylmuramoyl-tripeptide--D-alanyl-D-alanine ligase: mra.
- UDP-N-acetylmuramoyl-L-alanyl-D-glutamyl-6-carboxy-L-lysyl-D-alanyl-D-alanine + di-trans,poly-cis-Undecaprenyl phosphate => Undecaprenyl-diphospho-N-acetylmuramoyl-L-alanyl-D-glutamyl-meso-2,6-diaminopimeloyl-D-alanyl-D-alanine. UDP-N-acetylmuramoyl-L-alanyl-D-glutamyl-6-carboxy-L-lysyl-D-alanyl-D-alanine + di-trans,poly-cis-Undecaprenyl phosphate <=> UMP + Undecaprenyl-diphospho-N-acetylmuramoyl-L-alanyl-D-glutamyl-meso-2,6-diaminopimeloyl-D-alanyl-D-alanine (R05630, EC 2.7.8.13). Catalysed by phospho-N-acetylmuramoyl-pentapeptide-transferase: mraY.
- Undecaprenyl-diphospho-N-acetylmuramoyl-L-alanyl-D-glutamyl-meso-2,6-diaminopimeloyl-D-alanyl-D-alanine => Undecaprenyl-diphospho-N-acetylmuramoyl-(N-acetylglucosamine)-L-alanyl-D-glutamyl-meso-2,6-diaminopimeloyl-D-alanyl-D-alanine. Undecaprenyl-diphospho-N-acetylmuramoyl-L-alanyl-D-glutamyl-meso-2,6-diaminopimeloyl-D-alanyl-D-alanine + UDP-N-acetyl-alpha-D-glucosamine <=> Undecaprenyl-diphospho-N-acetylmuramoyl-(N-acetylglucosamine)-L-alanyl-D-glutamyl-meso-2,6-diaminopimeloyl-D-alanyl-D-alanine + UDP (R05032, EC 2.4.1.227). Catalysed by UDP-N-acetylglucosamine--N-acetylmuramyl-(pentapeptide) pyrophosphoryl-undecaprenol N-acetylglucosamine transferase: murG.
- UDP-N-acetyl-3-(1-carboxyvinyl)-D-glucosamine => UDP-N-acetylmuramate. UDP-N-acetylmuramate + NADP+ <=> UDP-N-acetyl-3-(1-carboxyvinyl)-D-glucosamine + NADPH + H+ (R03192, EC 1.3.1.98). Catalysed by UDP-N-acetylmuramate dehydrogenase: murB.
- D-Alanine <=> D-Alanyl-D-alanine. ATP + 2 D-Alanine <=> ADP + Orthophosphate + D-Alanyl-D-alanine (R01150, EC 6.3.2.4). Catalysed by D-alanine-D-alanine ligase: ddlB (YE5303_26661), ddlA (YE5303_36691).
- trans,trans-Farnesyl diphosphate => di-trans,poly-cis-Undecaprenyl diphosphate. trans,trans-Farnesyl diphosphate + 8 Isopentenyl diphosphate <=> di-trans,poly-cis-Undecaprenyl diphosphate + 8 Diphosphate (R06447, EC 2.5.1.31). Catalysed by undecaprenyl diphosphate synthase: uppS (YE5303_06141).
- di-trans,poly-cis-Undecaprenyl diphosphate => di-trans,poly-cis-Undecaprenyl phosphate. di-trans,poly-cis-Undecaprenyl diphosphate + H2O <=> di-trans,poly-cis-Undecaprenyl phosphate + Orthophosphate (R05627, EC 3.6.1.27). Catalysed by undecaprenyl-diphosphatase: bacA (YE5303_02841); undecaprenyl-diphosphatase: YE5303_13261.

Other genes on the map:
- mtgA (YE5303_02321): monofunctional biosynthetic peptidoglycan transglycosylase [K03814; EC 2.4.99.28]
- b3396 (YE5303_38141): penicillin-binding protein [K05366; EC 2.4.99.28, 3.4.16.4]
- b0149 (YE5303_26101): penicillin-binding protein 1B [K05365; EC 2.4.99.28, 3.4.16.4]
- pbpC (YE5303_08201): penicillin-binding protein [K05367; EC 2.4.99.28]
- ftsW (YE5303_26691): cell division protein FtsW [K03588; EC 2.4.99.28]
- mrdB (YE5303_34421): rod shape-determining protein [K05837; EC 2.4.99.28]
- mrdA (YE5303_34411): penicillin-binding protein 2 [K05515; EC 3.4.16.4]
- ftsI2 (YE5303_15681): peptidoglycan synthetase [K03587; EC 3.4.16.4]
- ftsI (YE5303_26741): penicillin-binding protein 3 [K03587; EC 3.4.16.4]
- dacC (YE5303_13211): D-alanyl-D-alanine carboxypeptidase [K07258; EC 3.4.16.4]
- dacA (YE5303_34441): putative penicillin-binding protein 5 [K07258; EC 3.4.16.4]
- dacB (YE5303_29121): penicillin-binding protein 4 precursor [K07259; EC 3.4.16.4, 3.4.21.-]
